glucose and glucose-1-phosphate degradation in an organism or community that the file does not name
Subsystem of GCA_001314995.1 (dienerlab/2026_strain_course), a genome-scale metabolic model of an organism or community that the file does not name. It holds 42 reactions and 2 genes.

reaction | equation | compartment | EC | gene rule | PMID
rxn00216_c0: ATP:D-glucose 6-phosphotransferase | D-Glucose + ATP => H+ + ADP + D-glucose-6-phosphate | cytosol | 2.7.1.1, 2.7.1.2 | CP012938_1_2598 | -
rxn00704_c0: alpha-D-Glucose 1-phosphate 1,6-phosphomutase | Glucose-1-phosphate <=> D-glucose-6-phosphate | cytosol | 5.4.2.2 | CP012938_1_1607 | -
rxn00518_c0: ITP:D-glucose 6-phosphotransferase | D-Glucose + ITP => H+ + D-glucose-6-phosphate + IDP | cytosol | 2.7.1.1, 2.7.1.2 | CP012938_1_2598 | -
rxn00547_c0: ATP:D-fructose 6-phosphotransferase | ATP + D-Fructose => H+ + ADP + D-fructose-6-phosphate | cytosol | 2.7.1.1, 2.7.1.2 | CP012938_1_2598 | -
rxn00635_c0: ITP:D-fructose 6-phosphotransferase | D-Fructose + ITP => H+ + IDP + D-fructose-6-phosphate | cytosol | 2.7.1.1, 2.7.1.2 | CP012938_1_2598 | -
rxn00778_c0: D-Ribose 1,5-phosphomutase | Ribose 1-phosphate <=> ribose-5-phosphate | cytosol | 5.4.2.2 | CP012938_1_1607 | -
rxn00841_c0: dATP:D-glucose 6-phosphotransferase | D-Glucose + dATP => H+ + D-glucose-6-phosphate + dADP | cytosol | 2.7.1.1, 2.7.1.2 | CP012938_1_2598 | -
rxn00842_c0: dATP:D-fructose 6-phosphotransferase | D-Fructose + dATP => H+ + D-fructose-6-phosphate + dADP | cytosol | 2.7.1.1, 2.7.1.2 | CP012938_1_2598 | -
rxn00975_c0: ATP:D-mannose 6-phosphotransferase | ATP + D-Mannose => H+ + ADP + D-mannose-6-phosphate | cytosol | 2.7.1.1, 2.7.1.2 | CP012938_1_2598 | -
rxn00976_c0: ITP:D-mannose 6-phosphotransferase | ITP + D-Mannose => H+ + IDP + D-mannose-6-phosphate | cytosol | 2.7.1.1, 2.7.1.2 | CP012938_1_2598 | -
rxn00978_c0: dATP:D-mannose 6-phosphotransferase | dATP + D-Mannose => H+ + D-mannose-6-phosphate + dADP | cytosol | 2.7.1.1, 2.7.1.2 | CP012938_1_2598 | -
rxn01169_c0: ATP:beta-D-glucose 6-phosphotransferase | beta-D-Glucose + ATP => H+ + ADP + beta-D-Glucose 6-phosphate | cytosol | 2.7.1.1, 2.7.1.2 | CP012938_1_2598 | -
rxn12204_c0: alpha-D-glucose 1,6-phosphomutase | Glucose-1-phosphate <=> beta-D-Glucose 6-phosphate | cytosol | 5.4.2.2 | CP012938_1_1607 | -
rxn01439_c0: ATP:D-glucosamine 6-phosphotransferase | ATP + GLUM => H+ + ADP + D-Glucosamine phosphate | cytosol | 2.7.1.1, 2.7.1.2 | CP012938_1_2598 | -
rxn01442_c0: ITP:D-glucosamine 6-phosphotransferase | ITP + GLUM => H+ + IDP + D-Glucosamine phosphate | cytosol | 2.7.1.1, 2.7.1.2 | CP012938_1_2598 | -
rxn01443_c0: dATP:D-glucosamine 6-phosphotransferase | dATP + GLUM => H+ + D-Glucosamine phosphate + dADP | cytosol | 2.7.1.1, 2.7.1.2 | CP012938_1_2598 | -
rxn02042_c0: ATP:D-hexose 6-phosphotransferase | ATP + D-Hexose => ADP + D-Hexose 6-phosphate | cytosol | 2.7.1.1, 2.7.1.2 | CP012938_1_2598 | -
rxn02043_c0: ITP:D-hexose 6-phosphotransferase | ITP + D-Hexose => IDP + D-Hexose 6-phosphate | cytosol | 2.7.1.1, 2.7.1.2 | CP012938_1_2598 | -
rxn02044_c0: dATP:D-hexose 6-phosphotransferase | dATP + D-Hexose => dADP + D-Hexose 6-phosphate | cytosol | 2.7.1.1, 2.7.1.2 | CP012938_1_2598 | -
rxn02057_c0: ATP:D-hexose 6-phosphotransferase | ATP + Sorbitol => H+ + ADP + Sorbitol 6-phosphate | cytosol | 2.7.1.1, 2.7.1.2 | CP012938_1_2598 | -
rxn02059_c0: ITP:D-hexose 6-phosphotransferase | ITP + Sorbitol => H+ + IDP + Sorbitol 6-phosphate | cytosol | 2.7.1.1, 2.7.1.2 | CP012938_1_2598 | -
rxn02060_c0: dATP:D-hexose 6-phosphotransferase | dATP + Sorbitol => H+ + dADP + Sorbitol 6-phosphate | cytosol | 2.7.1.1, 2.7.1.2 | CP012938_1_2598 | -
rxn02379_c0: alpha-D-Hexose 1-phosphate 1,6-phosphomutase | alpha-D-Hexose 1-phosphate <=> alpha-D-Hexose 6-phosphate | cytosol | 5.4.2.2 | CP012938_1_1607 | -
rxn15058_c0: ITP:D-glucose 6-phosphotransferase | ITP + ALPHA-D-GLUCOSE => H+ + IDP + 6-O-phosphonato-alpha-D-glucopyranose | cytosol | 2.7.1.1, 2.7.1.2 | CP012938_1_2598 | -
rxn15059_c0: ITP:D-glucose 6-phosphotransferase | beta-D-Glucose + ITP => H+ + IDP + beta-D-Glucose 6-phosphate | cytosol | 2.7.1.1, 2.7.1.2 | CP012938_1_2598 | -
rxn15081_c0: ATP:D-fructose 6-phosphotransferase | ATP + D-Fructose => H+ + ADP + 6-O-phosphonato-beta-D-fructofuranose | cytosol | 2.7.1.1, 2.7.1.2 | CP012938_1_2598 | -
rxn15084_c0: ITP:D-fructose 6-phosphotransferase | D-Fructose + ITP => H+ + IDP + 6-O-phosphonato-beta-D-fructofuranose | cytosol | 2.7.1.1, 2.7.1.2 | CP012938_1_2598 | -
rxn15115_c0: D-Ribose 1,5-phosphomutase | Ribose 1-phosphate <=> alpha-D-Ribose 5-phosphate | cytosol | 5.4.2.2 | CP012938_1_1607 | -
rxn15148_c0: dATP:D-glucose 6-phosphotransferase | dATP + ALPHA-D-GLUCOSE => H+ + dADP + 6-O-phosphonato-alpha-D-glucopyranose | cytosol | 2.7.1.1, 2.7.1.2 | CP012938_1_2598 | -
rxn15149_c0: dATP:D-glucose 6-phosphotransferase | beta-D-Glucose + dATP => H+ + dADP + beta-D-Glucose 6-phosphate | cytosol | 2.7.1.1, 2.7.1.2 | CP012938_1_2598 | -
rxn15150_c0: dATP:D-fructose 6-phosphotransferase | D-Fructose + dATP => H+ + dADP + 6-O-phosphonato-beta-D-fructofuranose | cytosol | 2.7.1.1, 2.7.1.2 | CP012938_1_2598 | -
rxn15173_c0: ATP:D-mannose 6-phosphotransferase | ATP + ALPHA-D-MANNOSE => H+ + ADP + D-mannose-6-phosphate | cytosol | 2.7.1.1, 2.7.1.2 | CP012938_1_2598 | -
rxn15174_c0: ATP:D-mannose 6-phosphotransferase | ATP + beta-D-Mannose => H+ + ADP + D-mannose-6-phosphate | cytosol | 2.7.1.1, 2.7.1.2 | CP012938_1_2598 | -
rxn15175_c0: ITP:D-mannose 6-phosphotransferase | ITP + ALPHA-D-MANNOSE => H+ + IDP + D-mannose-6-phosphate | cytosol | 2.7.1.1, 2.7.1.2 | CP012938_1_2598 | -
rxn15176_c0: ITP:D-mannose 6-phosphotransferase | ITP + beta-D-Mannose => H+ + IDP + D-mannose-6-phosphate | cytosol | 2.7.1.1, 2.7.1.2 | CP012938_1_2598 | -
rxn15180_c0: dATP:D-mannose 6-phosphotransferase | dATP + ALPHA-D-MANNOSE => H+ + D-mannose-6-phosphate + dADP | cytosol | 2.7.1.1, 2.7.1.2 | CP012938_1_2598 | -
rxn15181_c0: dATP:D-mannose 6-phosphotransferase | dATP + beta-D-Mannose => H+ + D-mannose-6-phosphate + dADP | cytosol | 2.7.1.1, 2.7.1.2 | CP012938_1_2598 | -
rxn15249_c0: ATP:alpha-D-glucose 6-phosphotransferase | ATP + ALPHA-D-GLUCOSE => H+ + ADP + 6-O-phosphonato-alpha-D-glucopyranose | cytosol | 2.7.1.1, 2.7.1.2 | CP012938_1_2598 | -
rxn15284_c0: ATP:D-glucosamine 6-phosphotransferase | ATP + beta-D-Glucosamine => H+ + ADP + D-Glucosamine phosphate | cytosol | 2.7.1.1, 2.7.1.2 | CP012938_1_2598 | -
rxn15287_c0: ITP:D-glucosamine 6-phosphotransferase | ITP + beta-D-Glucosamine => H+ + IDP + D-Glucosamine phosphate | cytosol | 2.7.1.1, 2.7.1.2 | CP012938_1_2598 | -
rxn15288_c0: dATP:D-glucosamine 6-phosphotransferase | dATP + beta-D-Glucosamine => H+ + D-Glucosamine phosphate + dADP | cytosol | 2.7.1.1, 2.7.1.2 | CP012938_1_2598 | -
rxn15435_c0: ATP:D-fructose 6-phosphotransferase | ATP + FRUCTOSE => H+ + ADP + 6-O-phosphonato-beta-D-fructofuranose | cytosol | 2.7.1.1, 2.7.1.2 | CP012938_1_2598 | -

Genes: CP012938_1_2598, CP012938_1_1607